Riboflavin, FMN and FAD metabolism in an organism or community that the file does not name
Subsystem of TBepimetabat3207Balanced (celawson87/reverseEcology), a genome-scale metabolic model of an organism or community that the file does not name. It holds 3 reactions and 2 genes.

1. 5-amino-6-(5-phosphoribitylamino)uracil:NADP+ 1'-oxidoreductase (rxn02474), EC 1.1.1.193
   NADP + 5-Amino-6--5-phosphoribitylaminouracil ⇌ H+ + NADPH + 5-Amino-6--5-phosphoribosylaminouracil  (cytoplasm)
   Genes: kb|g.236056.CDS.996

2. 2,5-Diamino-6-hydroxy-4-(5-phosphoribosylamino)-pyrimidine (rxn02475), EC 3.5.4.26
   H+ + H2O + 2,5-Diamino-6-(5'-phosphoribosylamino)-4-pyrimidineone → NH3 + 5-Amino-6--5-phosphoribosylaminouracil  (cytoplasm)
   Genes: kb|g.236056.CDS.996 and kb|g.236056.CDS.996

3. 6,7-Dimethyl-8-(1-D-ribityl)lumazine:6,7-dimethyl-8-(1-D-ribityl) (rxn03080), EC 2.5.1.9
   4--1-D-Ribitylamino-5-aminouracil + 3-4-dihydroxy-2-butanone4-phosphate ⇌ H+ + 2 H2O + Phosphate + 6-7-Dimethyl-8--1-D-ribityllumazine  (cytoplasm)
   Genes: kb|g.236056.CDS.993

Genes: kb|g.236056.CDS.996, kb|g.236056.CDS.993